One subsystem of Path2Models BMID000000142174, a genome-scale metabolic model of Lactobacillus amylovorus (strain GRL 1118): 5 reactions and 5 genes.
The model assigns no subsystems; reactions are grouped by the KEGG pathway of their KEGG reaction, so a group may be only a fragment of its pathway. Arrows are two-way because the pipeline did not curate directions.

- H(+) + dTDP-4-dehydro-6-deoxy-L-mannose(2-) + NADPH <=> NADP(+) + dTDP-6-deoxy-beta-L-mannose in the intracellular. dTDP-6-deoxy-L-talose:NADP+ 4-oxidoreductase (EC 1.1.1.133, 1.1.1.134), encoded by rfbD [LAB52_08520].
- dTDP-4-dehydro-6-deoxy-L-mannose(2-) <=> dTDP-4-dehydro-6-deoxy-alpha-D-glucose in the intracellular. dTDP-4-dehydro-6-deoxy-D-glucose 3,5-epimerase (EC 5.1.3.13), encoded by rfbC [LAB52_08525].
- H2O + dTDP-4-dehydro-6-deoxy-alpha-D-glucose <=> dTDP-alpha-D-glucose in the intracellular. dTDPglucose 4,6-hydro-lyase (EC 4.2.1.46), encoded by rfbB [LAB52_08535].
- H(+) + diphosphate(3-) + dTDP-alpha-D-glucose <=> H(+) + dTTP(3-) + alpha-D-glucose 1-phosphate(2-) in the intracellular. dTTP:alpha-D-glucose-1-phosphate thymidylyltransferase (EC 2.7.7.24, 2.7.7.33), encoded by rfbA [LAB52_08530].
- beta-D-glucose 6-phosphate(2-) <=> alpha-D-glucose 1-phosphate(2-) in the intracellular. alpha-D-Glucose 1-phosphate 1,6-phosphomutase (EC 5.4.2.2, 5.4.2.5), encoded by LAB52_RS03520 [LAB52_03385].

Subsystem: Streptomycin biosynthesis